One subsystem of P2_B6 (Mvgnu/glyclact), a genome-scale metabolic model of an organism or community that the file does not name: 216 reactions and 135 genes (part 2 of 2).
The model file names no subsystems; reactions are grouped by the subsystem or pathway that their identifiers have in BiGG, VMH, KEGG or MetaCyc, so a group may be only a fragment of its pathway.

- ATP [cytosol] + H2O [cytosol] + Ornithine [periplasm] → ADP [cytosol] + H+ [cytosol] + Ornithine [cytosol] + Phosphate [cytosol]. Ornithine transport via ABC system (periplasm) (EC 3.6.3.21), encoded by PPNIJLAK_01022 or PPNIJLAK_02912 or (PPNIJLAK_01022 and PPNIJLAK_01024) or (PPNIJLAK_01024 and PPNIJLAK_02913 and PPNIJLAK_02914).
- ATP [cytosol] + H2O [cytosol] + 1,2-didodecanoyl-sn-glycerol 3-phosphate [cytosol] → ADP [cytosol] + H+ [cytosol] + 1,2-didodecanoyl-sn-glycerol 3-phosphate [periplasm] + Phosphate [cytosol]. Phosphatidate transport via ABC system (n-C12:0, periplasm), encoded by PPNIJLAK_01091 or PPNIJLAK_03435.
- ATP [cytosol] + H2O [cytosol] + 1,2-ditetradecanoyl-sn-glycerol 3-phosphate [cytosol] → ADP [cytosol] + H+ [cytosol] + 1,2-ditetradecanoyl-sn-glycerol 3-phosphate [periplasm] + Phosphate [cytosol]. Phosphatidate transport via ABC system (n-C14:0, periplasm), encoded by PPNIJLAK_01091.
- ATP [cytosol] + H2O [cytosol] + 1,2-ditetradec-7-enoyl-sn-glycerol 3-phosphate [cytosol] → ADP [cytosol] + H+ [cytosol] + 1,2-ditetradec-7-enoyl-sn-glycerol 3-phosphate [periplasm] + Phosphate [cytosol]. Phosphatidate transport via ABC system (n-C14:1, periplasm), encoded by PPNIJLAK_01091.
- ATP [cytosol] + H2O [cytosol] + 1,2-dihexadecanoyl-sn-glycerol 3-phosphate [cytosol] → ADP [cytosol] + H+ [cytosol] + 1,2-dihexadecanoyl-sn-glycerol 3-phosphate [periplasm] + Phosphate [cytosol]. Phosphatidate transport via ABC system (n-C16:0, periplasm), encoded by PPNIJLAK_01091 or PPNIJLAK_03435.
- ATP [cytosol] + H2O [cytosol] + 1,2-dihexadec-9-enoyl-sn-glycerol 3-phosphate [cytosol] → ADP [cytosol] + H+ [cytosol] + 1,2-dihexadec-9-enoyl-sn-glycerol 3-phosphate [periplasm] + Phosphate [cytosol]. Phosphatidate transport via ABC system (n-C16:1, periplasm), encoded by PPNIJLAK_01091 or PPNIJLAK_03435.
- ATP [cytosol] + H2O [cytosol] + 1,2-dioctadecanoyl-sn-glycerol 3-phosphate [cytosol] → ADP [cytosol] + H+ [cytosol] + 1,2-dioctadecanoyl-sn-glycerol 3-phosphate [periplasm] + Phosphate [cytosol]. Phosphatidate transport via ABC system (n-C18:0, periplasm), encoded by PPNIJLAK_01091 or PPNIJLAK_03435.
- ATP [cytosol] + H2O [cytosol] + 1,2-dioctadec-11-enoyl-sn-glycerol 3-phosphate [cytosol] → ADP [cytosol] + H+ [cytosol] + 1,2-dioctadec-11-enoyl-sn-glycerol 3-phosphate [periplasm] + Phosphate [cytosol]. Phosphatidate transport via ABC system (n-C18:1, periplasm), encoded by PPNIJLAK_01091 or PPNIJLAK_03435.
- ATP [cytosol] + H2O [cytosol] + Phosphatidylethanolamine (didodecanoyl, n-C12:0) [cytosol] → ADP [cytosol] + H+ [cytosol] + Phosphatidylethanolamine (didodecanoyl, n-C12:0) [periplasm] + Phosphate [cytosol]. Phosphatidylethanolamine transport via ABC system (n-C12:0, periplasm), encoded by PPNIJLAK_01091 or PPNIJLAK_03435.
- ATP [cytosol] + H2O [cytosol] + Phosphatidylethanolamine (ditetradec-7-enoyl, n-C14:1) [cytosol] → ADP [cytosol] + H+ [cytosol] + Phosphatidylethanolamine (ditetradec-7-enoyl, n-C14:1) [periplasm] + Phosphate [cytosol]. Phosphatidylethanolamine transport via ABC system (n-C14:1, periplasm), encoded by PPNIJLAK_01091 or PPNIJLAK_03435.
- ATP [cytosol] + H2O [cytosol] + Phosphatidylethanolamine (dihexadecanoyl, n-C16:0) [cytosol] → ADP [cytosol] + H+ [cytosol] + Phosphatidylethanolamine (dihexadecanoyl, n-C16:0) [periplasm] + Phosphate [cytosol]. Phosphatidylethanolamine transport via ABC system (n-C16:0, periplasm), encoded by PPNIJLAK_01091 or PPNIJLAK_03435.
- ATP [cytosol] + H2O [cytosol] + Phosphatidylethanolamine (dihexadec-9enoyl, n-C16:1) [cytosol] → ADP [cytosol] + H+ [cytosol] + Phosphatidylethanolamine (dihexadec-9enoyl, n-C16:1) [periplasm] + Phosphate [cytosol]. Phosphatidylethanolamine transport via ABC system (n-C16:1, periplasm), encoded by PPNIJLAK_01091 or PPNIJLAK_03435.
- ATP [cytosol] + H2O [cytosol] + Phosphatidylethanolamine (dioctadecanoyl, n-C18:0) [cytosol] → ADP [cytosol] + H+ [cytosol] + Phosphatidylethanolamine (dioctadecanoyl, n-C18:0) [periplasm] + Phosphate [cytosol]. Phosphatidylethanolamine transport via ABC system (n-C18:0, periplasm), encoded by PPNIJLAK_01091 or PPNIJLAK_03435.
- ATP [cytosol] + H2O [cytosol] + Phosphatidylethanolamine (dioctadec-11-enoyl, n-C18:1) [cytosol] → ADP [cytosol] + H+ [cytosol] + Phosphatidylethanolamine (dioctadec-11-enoyl, n-C18:1) [periplasm] + Phosphate [cytosol]. Phosphatidylethanolamine transport via ABC system (n-C18:1, periplasm), encoded by PPNIJLAK_01091 or PPNIJLAK_03435.
- ATP [cytosol] + H2O [cytosol] + Phosphatidylglycerol (didodecanoyl, n-C12:0) [cytosol] → ADP [cytosol] + H+ [cytosol] + Phosphatidylglycerol (didodecanoyl, n-C12:0) [periplasm] + Phosphate [cytosol]. Phosphatidylglycerol transport via ABC system (n-C12:0, periplasm), encoded by PPNIJLAK_01091 or PPNIJLAK_03435.
- ATP [cytosol] + H2O [cytosol] + Phosphatidylglycerol (ditetradecanoyl, n-C14:0) [cytosol] → ADP [cytosol] + H+ [cytosol] + Phosphatidylglycerol (ditetradecanoyl, n-C14:0) [periplasm] + Phosphate [cytosol]. Phosphatidylglycerol transport via ABC system (n-C14:0, periplasm), encoded by PPNIJLAK_01091 or PPNIJLAK_03435.
- ATP [cytosol] + H2O [cytosol] + Phosphatidylglycerol (ditetradec-7-enoyl, n-C14:1) [cytosol] → ADP [cytosol] + H+ [cytosol] + Phosphatidylglycerol (ditetradec-7-enoyl, n-C14:1) [periplasm] + Phosphate [cytosol]. Phosphatidylglycerol transport via ABC system (n-C14:1, periplasm), encoded by PPNIJLAK_01091 or PPNIJLAK_03435.
- ATP [cytosol] + H2O [cytosol] + Phosphatidylglycerol (dihexadecanoyl, n-C16:0) [cytosol] → ADP [cytosol] + H+ [cytosol] + Phosphatidylglycerol (dihexadecanoyl, n-C16:0) [periplasm] + Phosphate [cytosol]. Phosphatidylglycerol transport via ABC system (n-C16:0, periplasm), encoded by PPNIJLAK_01091 or PPNIJLAK_03435.
- ATP [cytosol] + H2O [cytosol] + Phosphatidylglycerol (dihexadec-9-enoyl, n-C16:1) [cytosol] → ADP [cytosol] + H+ [cytosol] + Phosphatidylglycerol (dihexadec-9-enoyl, n-C16:1) [periplasm] + Phosphate [cytosol]. Phosphatidylglycerol transport via ABC system (n-C16:1, periplasm), encoded by PPNIJLAK_01091 or PPNIJLAK_03435.
- ATP [cytosol] + H2O [cytosol] + Phosphatidylglycerol (dioctadecanoyl, n-C18:0) [cytosol] → ADP [cytosol] + H+ [cytosol] + Phosphatidylglycerol (dioctadecanoyl, n-C18:0) [periplasm] + Phosphate [cytosol]. Phosphatidylglycerol transport via ABC system (n-C18:0, periplasm), encoded by PPNIJLAK_01091 or PPNIJLAK_03435.
- ATP [cytosol] + H2O [cytosol] + Phosphatidylglycerol (dioctadec-11-enoyl, n-C18:1) [cytosol] → ADP [cytosol] + H+ [cytosol] + Phosphatidylglycerol (dioctadec-11-enoyl, n-C18:1) [periplasm] + Phosphate [cytosol]. Phosphatidylglycerol transport via ABC system (n-C18:1, periplasm), encoded by PPNIJLAK_01091 or PPNIJLAK_03435.
- ATP [cytosol] + H2O [cytosol] + Phosphatidylglycerophosphate (didodecanoyl, n-C12:0) [cytosol] → ADP [cytosol] + H+ [cytosol] + Phosphatidylglycerophosphate (didodecanoyl, n-C12:0) [periplasm] + Phosphate [cytosol]. Phosphatidylglycerophosphate transport via ABC system (n-C12:0, periplasm), encoded by PPNIJLAK_01091 or PPNIJLAK_03435.
- ATP [cytosol] + H2O [cytosol] + Phosphatidylglycerophosphate (ditetradecanoyl, n-C14:0) [cytosol] → ADP [cytosol] + H+ [cytosol] + Phosphatidylglycerophosphate (ditetradecanoyl, n-C14:0) [periplasm] + Phosphate [cytosol]. Phosphatidylglycerophosphate transport via ABC system (n-C14:0, periplasm), encoded by PPNIJLAK_01091 or PPNIJLAK_03435.
- ATP [cytosol] + H2O [cytosol] + Phosphatidylglycerophosphate (ditetradec-7-enoyl, n-C14:1) [cytosol] → ADP [cytosol] + H+ [cytosol] + Phosphatidylglycerophosphate (ditetradec-7-enoyl, n-C14:1) [periplasm] + Phosphate [cytosol]. Phosphatidylglycerophosphate transport via ABC system (n-C14:1, periplasm), encoded by PPNIJLAK_01091 or PPNIJLAK_03435.
- ATP [cytosol] + H2O [cytosol] + Phosphatidylglycerophosphate (dihexadecanoyl, n-C16:0) [cytosol] → ADP [cytosol] + H+ [cytosol] + Phosphatidylglycerophosphate (dihexadecanoyl, n-C16:0) [periplasm] + Phosphate [cytosol]. Phosphatidylglycerophosphate transport via ABC system (n-C16:0, periplasm), encoded by PPNIJLAK_01091 or PPNIJLAK_03435.
- ATP [cytosol] + H2O [cytosol] + Phosphatidylglycerophosphate (dihexadec-9-enoyl, n-C16:1) [cytosol] → ADP [cytosol] + H+ [cytosol] + Phosphatidylglycerophosphate (dihexadec-9-enoyl, n-C16:1) [periplasm] + Phosphate [cytosol]. Phosphatidylglycerophosphate transport via ABC system (n-C16:1, periplasm), encoded by PPNIJLAK_01091 or PPNIJLAK_03435.
- ATP [cytosol] + H2O [cytosol] + Phosphatidylglycerophosphate (dioctadecanoyl, n-C18:0) [cytosol] → ADP [cytosol] + H+ [cytosol] + Phosphatidylglycerophosphate (dioctadecanoyl, n-C18:0) [periplasm] + Phosphate [cytosol]. Phosphatidylglycerophosphate transport via ABC system (n-C18:0, periplasm), encoded by PPNIJLAK_01091 or PPNIJLAK_03435.
- ATP [cytosol] + H2O [cytosol] + Phosphatidylglycerophosphate (dioctadec-11-enoyl, n-C18:1) [cytosol] → ADP [cytosol] + H+ [cytosol] + Phosphatidylglycerophosphate (dioctadec-11-enoyl, n-C18:1) [periplasm] + Phosphate [cytosol]. Phosphatidylglycerophosphate transport via ABC system (n-C18:1, periplasm), encoded by PPNIJLAK_01091 or PPNIJLAK_03435.
- ATP [cytosol] + H2O [cytosol] + Protoheme [periplasm] → ADP [cytosol] + H+ [cytosol] + Protoheme [cytosol] + Phosphate [cytosol]. Protoheme transport via ABC system  periplasm to cytosol, encoded by PPNIJLAK_02493 and PPNIJLAK_02494.
- ATP [cytosol] + H2O [cytosol] + L-Prolinylglycine [periplasm] → ADP [cytosol] + H+ [cytosol] + Phosphate [cytosol] + L-Prolinylglycine [cytosol]. L-Prolinylglycine (Pro-Gly) transport via ABC system (periplasm), encoded by (PPNIJLAK_00214 and PPNIJLAK_00501 and PPNIJLAK_01273 and PPNIJLAK_03169) or (PPNIJLAK_01261 and PPNIJLAK_01262 and PPNIJLAK_02567 and PPNIJLAK_03343) or (PPNIJLAK_00214 and PPNIJLAK_00501 and PPNIJLAK_01262 and PPNIJLAK_01273 and PPNIJLAK_03169) or (PPNIJLAK_00214 and PPNIJLAK_00501 and PPNIJLAK_01273 and PPNIJLAK_02565 and PPNIJLAK_03169) or (PPNIJLAK_00501 and PPNIJLAK_00995 and PPNIJLAK_01273 and PPNIJLAK_02565 and PPNIJLAK_03169) or (PPNIJLAK_01261 and PPNIJLAK_01262 and PPNIJLAK_02328 and PPNIJLAK_02567 and PPNIJLAK_03343) or (PPNIJLAK_01261 and PPNIJLAK_01262 and PPNIJLAK_02566 and PPNIJLAK_02567 and PPNIJLAK_03343).
- ATP [cytosol] + H2O [cytosol] + L-Proline [periplasm] → ADP [cytosol] + H+ [cytosol] + Phosphate [cytosol] + L-Proline [cytosol]. L-proline transport via ABC system (periplasm), encoded by PPNIJLAK_00021 or PPNIJLAK_01633 or PPNIJLAK_02808 or (PPNIJLAK_03271 and PPNIJLAK_03407 and PPNIJLAK_03408 and PPNIJLAK_03409 and PPNIJLAK_03410).
- H+ [periplasm] + L-Proline [periplasm] → H+ [cytosol] + L-Proline [cytosol]. L-proline reversible transport via proton symport (periplasm), encoded by PPNIJLAK_00460.
- ATP [cytosol] + H2O [cytosol] + Putrescine [periplasm] → ADP [cytosol] + H+ [cytosol] + Phosphate [cytosol] + Putrescine [cytosol]. Putrescine transport via ABC system (periplasm) (EC 3.6.3.31), encoded by PPNIJLAK_00189 or PPNIJLAK_00843 or PPNIJLAK_02808 or PPNIJLAK_02872.
- H+ [periplasm] + Putrescine [periplasm] → H+ [cytosol] + Putrescine [cytosol]. Putrescine transport in via proton symport, encoded by PPNIJLAK_01219 or PPNIJLAK_01220.
- Quinate [periplasm] ⇌ Quinate [cytosol]. Quinate transport (periplasm), no gene assigned.
- H+ [periplasm] + Quinate [periplasm] → H+ [cytosol] + Quinate [cytosol]. Quinateproton symport transport, encoded by PPNIJLAK_03298.
- 3 hydroxydecanoic acid [periplasm] ⇌ 3 hydroxydecanoic acid [cytosol]. R 3 Hydroxy acid transport diffusion C100   periplasm, no gene assigned.
- 3 Hydroxy 4Z decenic acid [periplasm] ⇌ 3 Hydroxy 4Z decenic acid [cytosol]. R 3 Hydroxy acid transport diffusion C101   periplasm, no gene assigned.
- 3 Hydroxydodecanoic acid [periplasm] ⇌ 3 Hydroxydodecanoic acid [cytosol]. R 3 Hydroxy acid transport diffusion C120   periplasm, no gene assigned.
- 3 Hydroxydodecanoic 6 en acid [periplasm] ⇌ 3 Hydroxydodecanoic 6 en acid [cytosol]. R 3 Hydroxy acid transport diffusion C121d6   periplasm, no gene assigned.
- 3 Hydroxytetradecanoic acid [periplasm] ⇌ 3 Hydroxytetradecanoic acid [cytosol]. R 3 Hydroxy acid transport diffusion C140   periplasm, no gene assigned.
- 3 hydroxy 5Z tetradecenic acid [periplasm] ⇌ 3 hydroxy 5Z tetradecenic acid [cytosol]. R 3 Hydroxy acid transport diffusion C141   periplasm, no gene assigned.
- 3 hydroxy cis myristol 7 en [periplasm] ⇌ 3 hydroxy cis myristol 7 en [cytosol]. R 3 Hydroxy acid transport diffusion C141   periplasm, no gene assigned.
- 3 Hydroxyhexadecanoic acid [periplasm] ⇌ 3 Hydroxyhexadecanoic acid [cytosol]. R 3 Hydroxy acid transport diffusion C160   periplasm, no gene assigned.
- 3 Hydroxypentanoic acid [periplasm] ⇌ 3 Hydroxypentanoic acid [cytosol]. R 3 Hydroxy acid transport diffusion C50   periplasm, no gene assigned.
- 3 hydroxyhexanoic acid [periplasm] ⇌ 3 hydroxyhexanoic acid [cytosol]. R 3 Hydroxy acid transport diffusion C60   periplasm, no gene assigned.
- 3 hydroxyheptanoic acid [periplasm] ⇌ 3 hydroxyheptanoic acid [cytosol]. R 3 Hydroxy acid transport diffusion C70   periplasm, no gene assigned.
- 3 Hydroxy 5 phenylpentanoic acic [periplasm] ⇌ 3 Hydroxy 5 phenylpentanoic acic [cytosol]. R 3 Hydroxyphenyl acid transport diffusion C50   periplasm, no gene assigned.
- 3 Hydroxy 6 phenylhexanoic acid [periplasm] ⇌ 3 Hydroxy 6 phenylhexanoic acid [cytosol]. R 3 Hydroxyphenyl acid transport diffusion C60   periplasm, no gene assigned.
- 3 Hydroxy 7 phenylheptanoic acid [periplasm] ⇌ 3 Hydroxy 7 phenylheptanoic acid [cytosol]. R 3 Hydroxyphenyl acid transport diffusion C70   periplasm, no gene assigned.
- 3 Hydroxy 8 phenyloctanoic acid [periplasm] ⇌ 3 Hydroxy 8 phenyloctanoic acid [cytosol]. R 3 Hydroxyphenyl acid transport diffusion C80   periplasm, no gene assigned.
- ATP [cytosol] + H2O [cytosol] + D-Ribose [periplasm] → ADP [cytosol] + H+ [cytosol] + Phosphate [cytosol] + D-Ribose [cytosol]. D-ribose transport via ABC system (periplasm) (EC 3.6.3.17), encoded by PPNIJLAK_00364 or (PPNIJLAK_03138 and PPNIJLAK_03637) or (PPNIJLAK_00421 and PPNIJLAK_02132 and PPNIJLAK_02394) or (PPNIJLAK_00422 and PPNIJLAK_02394 and PPNIJLAK_03503) or (PPNIJLAK_00749 and PPNIJLAK_00750 and PPNIJLAK_00751) or (PPNIJLAK_00749 and PPNIJLAK_00750 and PPNIJLAK_00752) or (PPNIJLAK_00750 and PPNIJLAK_00752 and PPNIJLAK_00753) or (PPNIJLAK_02132 and PPNIJLAK_02394 and PPNIJLAK_03138) or (PPNIJLAK_00749 and PPNIJLAK_00750 and PPNIJLAK_00751 and PPNIJLAK_00752).
- ATP [cytosol] + H2O [cytosol] + Salmochelin-S4 [cytosol] → ADP [cytosol] + H+ [cytosol] + Phosphate [cytosol] + Salmochelin-S4 [periplasm]. Salmochelin S4 transport via ABC system periplasm, encoded by PPNIJLAK_03436 or PPNIJLAK_03587.
- L-Serine [cytosol] → L-Serine [periplasm]. L-serine export via facilitated transport, encoded by PPNIJLAK_01109.
- H+ [periplasm] + Shikimate [periplasm] → H+ [cytosol] + Shikimate [cytosol]. Shikimate transport in via proton symport (periplasm), encoded by PPNIJLAK_03298 or PPNIJLAK_03381.
- ATP [cytosol] + H2O [cytosol] + Sulfoacetate [periplasm] → ADP [cytosol] + H+ [cytosol] + Phosphate [cytosol] + Sulfoacetate [cytosol]. Sulfoacetate transport via ABC system (periplasm), encoded by PPNIJLAK_02834 or PPNIJLAK_02836 or (PPNIJLAK_02834 and PPNIJLAK_02836) or (PPNIJLAK_02834 and PPNIJLAK_02835 and PPNIJLAK_02836).
- Phosphoenolpyruvate [cytosol] + D-Tagatose [periplasm] → Pyruvate [cytosol] + D-Tagatose-1-phosphate [cytosol]. D Tagatose transport via PEPPyr PTS periplasm, encoded by PPNIJLAK_00563.
- ATP [cytosol] + H2O [cytosol] + Taurine [periplasm] → ADP [cytosol] + H+ [cytosol] + Phosphate [cytosol] + Taurine [cytosol]. Taurine transport via ABC system (periplasm) (EC 3.6.3.36), encoded by PPNIJLAK_02836 or (PPNIJLAK_02834 and PPNIJLAK_02835 and PPNIJLAK_02836).
- Thiocyanate [periplasm] ⇌ Thiocyanate [cytosol]. Thiocyanate transport via diffusion  periplasm to periplasm, spontaneous (no gene).
- ATP [cytosol] + H2O [cytosol] + Thiamin [periplasm] → ADP [cytosol] + H+ [cytosol] + Phosphate [cytosol] + Thiamin [cytosol]. Thiamine transport via ABC system (periplasm), encoded by PPNIJLAK_02808 or PPNIJLAK_02870.
- H+ [periplasm] + L-Threonine [cytosol] → H+ [cytosol] + L-Threonine [periplasm]. L-threonine efflux transport via proton antiport (periplasm), encoded by PPNIJLAK_02491.
- 2 4 6 Trinitrotoluene [periplasm] → 2 4 6 Trinitrotoluene [cytosol]. Trinitrotoluene transport via diffusion  periplasm to cytosol  irreversible, no gene assigned.
- Toluene [periplasm] → Toluene [cytosol]. Toluene transport via diffusion, no gene assigned.
- H+ [periplasm] + Tetracycline [periplasm] → H+ [cytosol] + Tetracycline [cytosol]. Tetracycline transport, no gene assigned.
- H+ [periplasm] + Uracil [periplasm] → H+ [cytosol] + Uracil [cytosol]. Uracil transport in via proton symport (periplasm), encoded by PPNIJLAK_00100.
- ATP [cytosol] + H2O [cytosol] + L-Valine [periplasm] → ADP [cytosol] + H+ [cytosol] + Phosphate [cytosol] + L-Valine [cytosol]. L-valine transport via ABC system (periplasm), encoded by PPNIJLAK_00021.
- H+ [periplasm] + Vanillate [periplasm] → H+ [cytosol] + Vanillate [cytosol]. Vanillateproton symport transport, encoded by PPNIJLAK_01441.
- H+ [periplasm] + Vanillin [periplasm] → H+ [cytosol] + Vanillin [cytosol]. Vanillinproton symport transport, encoded by PPNIJLAK_01441.
- ATP [cytosol] + H2O [cytosol] + D-Xylose [periplasm] → ADP [cytosol] + H+ [cytosol] + Phosphate [cytosol] + D-Xylose [cytosol]. D-xylose transport via ABC system (periplasm), encoded by PPNIJLAK_03521 and PPNIJLAK_03522 and PPNIJLAK_03523.
- H+ [periplasm] + Potassium [periplasm] + Zinc [cytosol] → H+ [cytosol] + Potassium [cytosol] + Zinc [periplasm]. Zinc transport out via antiport (periplasm), encoded by PPNIJLAK_01655 or PPNIJLAK_02969.
- ATP [cytosol] + H2O [cytosol] + (2R,4S)-2-methyl-2,3,3,4-tetrahydroxytetrahydrofuran [periplasm] → ADP [cytosol] + H+ [cytosol] + (2R,4S)-2-methyl-2,3,3,4-tetrahydroxytetrahydrofuran [cytosol] + Phosphate [cytosol]. Autoinducer-2 ABC transporter, encoded by PPNIJLAK_02395 and PPNIJLAK_02396 and PPNIJLAK_02397.
- (2R,4S)-2-methyl-2,3,3,4-tetrahydroxytetrahydrofuran [cytosol] → (2R,4S)-2-methyl-2,3,3,4-tetrahydroxytetrahydrofuran [periplasm]. Quorum signal AI-2 exporter, encoded by PPNIJLAK_01537.
- L-Arabinose [periplasm] + ATP [cytosol] + H2O [cytosol] → ADP [cytosol] + L-Arabinose [cytosol] + H+ [cytosol] + Phosphate [cytosol]. L-arabinose transport via ABC system (periplasm) (EC 3.6.3.17), encoded by PPNIJLAK_02396 or PPNIJLAK_03520.
- L-Arabinose [cytosol] + H+ [periplasm] → L-Arabinose [periplasm] + H+ [cytosol]. L-arabinose transport via proton antiport (periplasm), encoded by PPNIJLAK_01111 or PPNIJLAK_03463.
- L-Arabinose [periplasm] + H+ [periplasm] → L-Arabinose [cytosol] + H+ [cytosol]. L-arabinose transport via proton symport (periplasm), encoded by PPNIJLAK_01698.
- Agmatine [cytosol] + L-Arginine [periplasm] ⇌ Agmatine [periplasm] + L-Arginine [cytosol]. Arginine/agmatine antiport (periplasm), no gene assigned.
- L-Arginine [cytosol] + H+ [periplasm] → L-Arginine [periplasm] + H+ [cytosol]. L-arginine transport out via proton antiport (cytoplasm to periplasm), no gene assigned.
- L-Arginine [periplasm] + ATP [cytosol] + H2O [cytosol] → ADP [cytosol] + L-Arginine [cytosol] + H+ [cytosol] + Phosphate [cytosol]. L-arginine transport via ABC system (periplasm) (EC 3.6.3.21), encoded by PPNIJLAK_00021 or PPNIJLAK_01022 or PPNIJLAK_02912 or PPNIJLAK_02913 or PPNIJLAK_02914 or (PPNIJLAK_01022 and PPNIJLAK_01024).
- L-Arginine [periplasm] + H+ [periplasm] → L-Arginine [cytosol] + H+ [cytosol]. L lysine transport in via proton symport  periplasm, encoded by PPNIJLAK_02230.
- Choline [cytosol] + H+ [periplasm] → Choline [periplasm] + H+ [cytosol]. Choline transport via proton antiport (periplasm), encoded by PPNIJLAK_01479.
- Choline [periplasm] + Sodium [periplasm] → Choline [cytosol] + Sodium [cytosol]. Choline  sodium cotransport, encoded by PPNIJLAK_00165.
- Citrate [cytosol] + H+ [periplasm] → Citrate [periplasm] + H+ [cytosol]. Citrate transport out via proton antiport (periplasm), no gene assigned.
- Citrate [periplasm] + H+ [periplasm] → Citrate [cytosol] + H+ [cytosol]. Citrate proton symport periplasm, encoded by PPNIJLAK_01418.
- ATP [cytosol] + D-Carnitine [periplasm] + H2O [cytosol] → ADP [cytosol] + D-Carnitine [cytosol] + H+ [cytosol] + Phosphate [cytosol]. D-carnitine transport via ABC system (periplasm), encoded by PPNIJLAK_01633.
- D-Carnitine [cytosol] + L-Carnitine [periplasm] → D-Carnitine [periplasm] + L-Carnitine [cytosol]. L-carnitine/D-carnitine antiporter (periplasm), no gene assigned.
- D-Carnitine [periplasm] + H+ [periplasm] → D-Carnitine [cytosol] + H+ [cytosol]. D-carnitine outward transport (H+ antiport), encoded by PPNIJLAK_00460.
- ATP [cytosol] + L-Cysteine [cytosol] + H2O [cytosol] → ADP [cytosol] + L-Cysteine [periplasm] + H+ [cytosol] + Phosphate [cytosol]. L-cysteine export via ABC system (cytoplasm to periplasm) (EC 3.6.3.21), encoded by PPNIJLAK_01922 or PPNIJLAK_01923.
- ATP [cytosol] + L-Cysteine [periplasm] + H2O [cytosol] → ADP [cytosol] + L-Cysteine [cytosol] + H+ [cytosol] + Phosphate [cytosol]. L-cysteine uptake via ABC system (periplasm) (EC 3.6.3.21), encoded by (PPNIJLAK_02912 and PPNIJLAK_02913) or (PPNIJLAK_01022 and PPNIJLAK_02912 and PPNIJLAK_02913).
- L-Cysteine [cytosol] → L-Cysteine [periplasm]. L-cysteine export via facilitated transport, encoded by PPNIJLAK_01109.
- D Arabinose [periplasm] + ATP [cytosol] + H2O [cytosol] → ADP [cytosol] + D Arabinose [cytosol] + H+ [cytosol] + Phosphate [cytosol]. D-arabinose transport via ABC system (periplasm), encoded by PPNIJLAK_03520.
- D Arabinose [cytosol] + H+ [periplasm] → D Arabinose [periplasm] + H+ [cytosol]. D-arabinose transport via proton antiport (periplasm), encoded by PPNIJLAK_03463.
- D Arabinose [periplasm] + H+ [periplasm] → D Arabinose [cytosol] + H+ [cytosol]. D-arabinose transport via proton symport (periplasm), encoded by PPNIJLAK_01698.
- Fe2+ [periplasm] + GTP [cytosol] + H2O [cytosol] → Fe2+ [cytosol] + GDP [cytosol] + H+ [cytosol] + Phosphate [cytosol]. Iron (II) transport via ABC system (GTP) (periplasm), encoded by PPNIJLAK_01560 or PPNIJLAK_01944.
- Fe2+ [cytosol] + H+ [periplasm] + Potassium [periplasm] → Fe2+ [periplasm] + H+ [cytosol] + Potassium [cytosol]. Iron(II) transport out via antiport (periplasm), encoded by PPNIJLAK_02969.
- ATP [cytosol] + Glycine betaine [periplasm] + H2O [cytosol] → ADP [cytosol] + Glycine betaine [cytosol] + H+ [cytosol] + Phosphate [cytosol]. Glycine betaine transport via ABC system (periplasm), encoded by PPNIJLAK_01633 or PPNIJLAK_01634.
- Glycine betaine [cytosol] + H+ [periplasm] → Glycine betaine [periplasm] + H+ [cytosol]. Glycine betaine transport via proton antiport (periplasm), encoded by PPNIJLAK_01479.
- Glycine betaine [periplasm] + H+ [periplasm] → Glycine betaine [cytosol] + H+ [cytosol]. Glycine betaine transport via proton symport (periplasm), encoded by PPNIJLAK_00460.
- Glycine betaine [periplasm] + Sodium [periplasm] → Glycine betaine [cytosol] + Sodium [cytosol]. Betaine transport  sodium symport, encoded by PPNIJLAK_00165.
- ATP [cytosol] + Reduced glutathione [cytosol] + H2O [cytosol] → ADP [cytosol] + Reduced glutathione [periplasm] + H+ [cytosol] + Phosphate [cytosol]. Glutathione export via ABC system (cytoplasm to periplasm), encoded by PPNIJLAK_01922 or PPNIJLAK_01923 or PPNIJLAK_03588.
- ATP [cytosol] + Reduced glutathione [periplasm] + H2O [cytosol] → ADP [cytosol] + Reduced glutathione [cytosol] + H+ [cytosol] + Phosphate [cytosol]. Reduced glutathione via ABC system (periplasm), encoded by (PPNIJLAK_01262 and PPNIJLAK_01275 and PPNIJLAK_02564 and PPNIJLAK_03166) or (PPNIJLAK_01275 and PPNIJLAK_01587 and PPNIJLAK_01889 and PPNIJLAK_02564) or (PPNIJLAK_01275 and PPNIJLAK_01887 and PPNIJLAK_02564 and PPNIJLAK_03166).
- H+ [periplasm] + L-Homoserine [cytosol] → H+ [cytosol] + L-Homoserine [periplasm]. L-homoserineserine efflux via proton symport, encoded by PPNIJLAK_02491.
- H+ [periplasm] + L-Homoserine [periplasm] → H+ [cytosol] + L-Homoserine [cytosol]. L homoserine via proton symport, no gene assigned.
- Manganese [cytosol] → Manganese [periplasm]. Manganese transport in via permease (no H+), encoded by PPNIJLAK_00826.
- H+ [periplasm] + Manganese [periplasm] → H+ [cytosol] + Manganese [cytosol]. Manganese (Mn+2) transport in via proton symport (periplasm), encoded by PPNIJLAK_02881.
- ATP [cytosol] + H2O [cytosol] + Spermidine [periplasm] → ADP [cytosol] + H+ [cytosol] + Phosphate [cytosol] + Spermidine [cytosol]. Spermidine transport via ABC system (periplasm) (EC 3.6.3.31), encoded by PPNIJLAK_02808 or PPNIJLAK_02872.
- H+ [periplasm] + Spermidine [cytosol] → H+ [cytosol] + Spermidine [periplasm]. Spermidine transport out via proton antiport (periplasm), encoded by PPNIJLAK_02265 or (PPNIJLAK_02265 and PPNIJLAK_02266).

Subsystem: Transport, Inner Membrane